Pyrimidine catabolism in Escherichia coli 174750
Subsystem of AGORA2 Escherichia coli 174750, a genome-scale metabolic model of Escherichia coli 174750, version 2.01. It holds 16 reactions and 20 genes.

1. ATP:2-deoxy-5-hydroxymethylcytidine-5-diphosphate phosphotransferase (2DOHMC5DPT)
   2-Deoxy-5-hydroxymethylcytidine-5-diphosphate + ATP <-> 2-Deoxy-5-hydroxymethylcytidine-5-triphosphate + ADP  (cytosol)
   Genes: WP_000963837.1

2. Cytosine Deaminase (CSND), EC 3.5.4.1
   cytosine + H2O + H+ -> Ammonium + uracil  (cytosol)
   Genes: WP_004014349.1 or EC174750_RS20420
   Rhea 20608; KEGG R00974; MetaNetX MNXR96927

3. Pyrimidine-Nucleoside Phosphorylase (Uracil) (PYNP2r), EC 2.4.2.2, 2.4.2.3
   phosphate + Uridine <-> alpha-D-Ribose 1-phosphate + uracil  (cytosol)
   Genes: WP_000045180.1 or EC174750_RS02945
   Rhea 24391; KEGG R01876; MetaNetX MNXR103377

4. dCTP aminohydrolase (dUMP-forming) (DCTPAH)
   dCTP + 2 H2O -> dUMP + Ammonium + Diphosphate  (cytosol)
   Genes: WP_004016995.1 or EC174750_RS11810
   MetaNetX MNXR93919

5. 5-Nucleotidase (dUMP) (NTD1), EC 3.1.3.5, 3.1.3.89
   dUMP + H2O -> Deoxyuridine + phosphate  (cytosol)
   Genes: EC174750_RS19735 or EC174750_RS08555
   Rhea 29358; KEGG R02102; MetaNetX MNXR102028

6. Dihydropyrimidinase (5, 6-Dihydrouracil) (DHPM1), EC 3.5.2.2
   5,6-dihydrouracil + H2O -> N-carbamoyl-beta-alaninate + H+  (cytosol)
   Genes: EC174750_RS01405 or EC174750_RS11195 or EC174750_RS23055
   Rhea 16124; KEGG R02269; MetaNetX MNXR97432

7. Dihydropyrimidinase (Dihydrothymine) (DHPM2), EC 3.5.2.2
   5,6-dihydrothymine + H2O -> 3-Ureidoisobutyrate + H+  (cytosol)
   Genes: EC174750_RS23055 or EC174750_RS01405 or EC174750_RS11195
   MetaNetX MNXR97433

8. DUTP Diphosphatase (DUTPDP), EC 3.6.1.-, 3.6.1.23, 3.6.1.9
   dUTP + H2O -> dUMP + H+ + Diphosphate  (cytosol)
   Genes: (EC174750_RS03865 or WP_000976070.1) or (WP_001405697.1 or WP_001295291.1 or EC174750_RS06805)
   Rhea 10251; KEGG R02100; MetaNetX MNXR97822

9. 5-Methylcytosine aminohydrolase (MCSNAH1r), EC 3.5.4.1
   5-Methylcytosine + H2O + H+ -> Ammonium + Thymine  (cytosol)
   Genes: EC174750_RS20420 or WP_004014349.1
   MetaNetX MNXR83288

10. Thymidine Phosphorylase (TMDPP), EC 2.4.2.2, 2.4.2.4
   phosphate + Thymidine <-> 2-Deoxy-D-ribose 1-phosphate + Thymine  (cytosol)
   Genes: WP_000477811.1 or EC174750_RS00175
   KEGG R01570; MetaNetX MNXR104887

11. 5-Nucleotidase (UMP) (NTD2), EC 3.1.3.5
   H2O + UMP -> phosphate + Uridine  (cytosol)
   Genes: EC174750_RS19735
   Rhea 29362; KEGG R00963; MetaNetX MNXR102032

12. 5-Nucleotidase (dCMP) (NTD3), EC 3.1.3.5, 3.1.3.89
   dCMP + H2O -> Deoxycytidine + phosphate  (cytosol)
   Genes: EC174750_RS19735
   Rhea 29366; KEGG R01664; MetaNetX MNXR102033

13. Deoxycytidine Deaminase (DCYTD), EC 3.5.4.5
   Deoxycytidine + H2O + H+ -> Deoxyuridine + Ammonium  (cytosol)
   Genes: (EC174750_RS11810 or WP_004016995.1) or EC174750_RS19510
   Rhea 13436; KEGG R02485; MetaNetX MNXR97207

14. 5-Nucleotidase (CMP) (NTD4), EC 3.1.3.5, 3.1.3.91
   CMP + H2O -> Cytidine + phosphate  (cytosol)
   Genes: EC174750_RS19735
   Rhea 29370; KEGG R00511; MetaNetX MNXR102034

15. Cytidine Deaminase (CYTD), EC 3.5.4.5
   Cytidine + H2O + H+ -> Ammonium + Uridine  (cytosol)
   Genes: (WP_004016995.1 or EC174750_RS11810) or EC174750_RS19510
   Rhea 16072; KEGG R01878; MetaNetX MNXR97039

16. 5-Nucleotidase (dTMP) (NTD5), EC 3.1.3.35, 3.1.3.5, 3.1.3.89
   dTMP + H2O -> phosphate + Thymidine  (cytosol)
   Genes: EC174750_RS19735
   Rhea 11083; KEGG R01569; MetaNetX MNXR102035